One subsystem of bg11-EX_photon_e:95.61-rnase_mutant_39Context_Model (extrevaro/e-merlin), a genome-scale metabolic model of an organism or community that the file does not name: 8 reactions and 29 genes.
The model file names no subsystems; reactions are grouped by the subsystem or pathway that their identifiers have in BiGG, VMH, KEGG or MetaCyc, so a group may be only a fragment of its pathway.

- H+ [periplasm] + D-Fructose [periplasm] => H+ [cytosol] + D-Fructose [cytosol]. D-fructose transport in via proton symport (periplasm), encoded by SGL_RS13045.
- H2O [cytosol] + ATP C10H12N5O13P3 [cytosol] + Copper [cytosol] => ADP C10H12N5O10P2 [cytosol] + H+ [cytosol] + Phosphate [cytosol] + Copper [thylakoid lumen]. Copper (Cu+2) ABC transporter (periplasm) (EC 3.6.3, 3.6.3.4), encoded by SGL_RS05435.
- H+ [periplasm] + Ammonium [periplasm] => H+ [cytosol] + Ammonium [cytosol]. Ammonia ireversible transport (periplasm), encoded by SGL_RS03810 or SGL_RS15695 or SGL_RS16895.
- Light [extracellular space] <=> Light [periplasm]. Photon transport ext, no gene assigned.
- Light [periplasm] <=> Light [cytosol]. Photon transport pp, no gene assigned.
- H2O [cytosol] + 3 H+ [cytosol] + NADPH [cytosol] + Plastoquinone [thylakoid lumen] + CO2 [periplasm] => NADP+ [cytosol] + 3 H+ [thylakoid lumen] + Bicarbonate [cytosol] + Plastoquinol [thylakoid lumen]. Active co2 transporter facilitator (tilacoide), encoded by SGL_RS02610 and SGL_RS06280 and SGL_RS06285 and SGL_RS06290 and SGL_RS06295 and SGL_RS08920 and SGL_RS09745 and SGL_RS09755 and SGL_RS09760 and SGL_RS09990 and SGL_RS10725 and SGL_RS10730 and SGL_RS10735 and SGL_RS11490 and SGL_RS15190 and SGL_RS16595 and SGL_RS16985 and SGL_RS16990 and SGL_RS16995 and SGL_RS17000.
- H2O [cytosol] + ATP C10H12N5O13P3 [cytosol] + 2-(beta-D-Glucosyl)-sn-glycerol [periplasm] => ADP C10H12N5O10P2 [cytosol] + H+ [cytosol] + Phosphate [cytosol] + 2-(beta-D-Glucosyl)-sn-glycerol [cytosol]. Glucosylglycerol ABC transporter (periplasm), encoded by SGL_RS16640 and SGL_RS16645 and SGL_RS16650 and SGL_RS17635.
- H2O [cytosol] + ATP C10H12N5O13P3 [cytosol] + Sucrose C12H22O11 [periplasm] => ADP C10H12N5O10P2 [cytosol] + H+ [cytosol] + Phosphate [cytosol] + Sucrose C12H22O11 [cytosol]. Sucrose ABC transporter (periplasm), encoded by SGL_RS16640 and SGL_RS16645 and SGL_RS16650 and SGL_RS17635.

Subsystem: Transport